Path2Models BMID000000140948: Glycerophospholipid metabolism
Organism: Bifidobacterium longum (strain DJO10A)
12 reactions and 14 genes.
The model assigns no subsystems; reactions are grouped by the KEGG pathway of their KEGG reaction, so a group may be only a fragment of its pathway. Arrows are two-way because the pipeline did not curate directions.

1. sn-Glycerol-3-phosphate:NAD+ 2-oxidoreductase, EC 1.1.1.261, 1.1.1.8, 1.1.1.94
   H(+) + NADH(2-) + glycerone phosphate <-> sn-glycerol 3-phosphate(2-) + NAD(+)  (intracellular)
   Genes: BLD_1113
   KEGG R00842

2. sn-Glycerol-3-phosphate:NADP+ 2-oxidoreductase, EC 1.1.1.261, 1.1.1.94
   H(+) + NADPH + glycerone phosphate <-> NADP(+) + sn-glycerol 3-phosphate(2-)  (intracellular)
   Genes: BLD_1113 or MetaCyc_GJB4_1149_MONOMER
   KEGG R00844

3. CDP-diacylglycerol:sn-glycerol-3-phosphate 3-phosphatidyltransferase, EC 2.7.8.5
   H(+) + CMP + 3-(3-sn-phosphatidyl)-sn-glycerol 1-phosphate <-> a CDP-diacylglycerol + sn-glycerol 3-phosphate(2-)  (intracellular)
   Genes: BLD_0280 or BLD_0477 or MetaCyc_GJB4_289_MONOMER or MetaCyc_GJB4_496_MONOMER
   KEGG R01801

4. CTP:phosphatidate cytidyltransferase, EC 2.7.7.41
   H(+) + diphosphate(3-) + a CDP-diacylglycerol <-> H(+) + a 1,2-diacylglycerol-3-phosphate + CTP(3-)  (intracellular)
   Genes: BLD_0408
   KEGG R01799

5. acyl-CoA:1-acyl-sn-glycerol-3-phosphate 2-O-acyltransferase, EC 2.3.1.51
   a 1,2-diacylglycerol-3-phosphate + CoA <-> 1-acyl-sn-glycerol 3-phosphate + acyl-CoA  (intracellular)
   Genes: BLD_0293 or MetaCyc_GJB4_303_MONOMER or MetaCyc_GJB4_1150_MONOMER
   KEGG R02241

6. acyl-CoA:sn-glycerol-3-phosphate 1-O-acyltransferase, EC 2.3.1.15
   CoA + 1-acyl-sn-glycerol 3-phosphate <-> acyl-CoA + sn-glycerol 3-phosphate(2-)  (intracellular)
   KEGG R00851

7. Phosphatidylglycerophosphate phosphohydrolase, EC 3.1.3.27
   H2O + 3-(3-sn-phosphatidyl)-sn-glycerol 1-phosphate <-> sn-glycerol 3-phosphate(2-) + phosphate  (intracellular)
   KEGG R02029

8. 1,2-diacyl-sn-glycerol 3-phosphate phosphohydrolase, EC 3.1.3.4, 3.1.3.81
   1,2-diacyl-sn-glycerol + phosphate <-> a 1,2-diacylglycerol-3-phosphate + H2O  (intracellular)
   Genes: MetaCyc_GJB4_24_MONOMER or MetaCyc_GJB4_1321_MONOMER
   KEGG R02239

9. 1-Acyl-sn-glycero-3-phosphoethanolamine aldehydohydrolase, EC 3.1.1.5
   H2O + 1-acyl-sn-glycero-3-phosphoethanolamine <-> H(+) + sn-glycero-3-phosphoethanolamine zwitterion + fatty acid anion  (intracellular)
   Genes: BLD_1375
   KEGG R03416

10. L-2-Lysophosphatidylethanolamine aldehydohydrolase, EC 3.1.1.5
   H2O + 2-acyl-sn-glycero-3-phosphoethanolamine <-> sn-glycero-3-phosphoethanolamine zwitterion + fatty acid anion  (intracellular)
   Genes: BLD_1375
   KEGG R03417

11. R02744, EC 3.1.1.5
   H2O + 2-acylglycerophosphocholine <-> H(+) + L-alpha-glycerophosphocholine + fatty acid anion  (intracellular)
   Genes: BLD_1375 or MetaCyc_GJB4_1421_MONOMER
   KEGG R02744, R02747

12. 1-Acyl-sn-glycero-3-phosphocholine acylhydrolase, EC 3.1.1.4, 3.1.1.5
   H2O + 1-acylglycerophosphocholine <-> L-alpha-glycerophosphocholine + fatty acid anion  (intracellular)
   Genes: BLD_1375
   KEGG R02746, R07291